Pathway: Vitamin B6 metabolism - Staphylococcus aureus subsp. aureus MSSA476 (MSSA)
KEGG pathway sas00750
Organism: Staphylococcus aureus subsp. aureus MSSA476 (MSSA) (Prokaryotes > Bacteria > Bacilli > Staphylococcus)
The steps and any description are KEGG's general ones. This genome's genes are matched to them by orthology.
Class: Metabolism > Metabolism of cofactors and vitamins

Reactions:
  D-Ribose 5-phosphate + D-Glyceraldehyde 3-phosphate + L-Glutamine => Pyridoxal phosphate. D-Ribose 5-phosphate + D-Glyceraldehyde 3-phosphate + L-Glutamine <=> Pyridoxal phosphate + L-Glutamate + 3 H2O + Orthophosphate (R10089, EC 4.3.3.6). Catalysed by pyridoxal 5'-phosphate synthase pdxS subunit: SAS0476; pyridoxal 5'-phosphate synthase pdxT subunit: SAS0477.
  O-Phospho-4-hydroxy-L-threonine => 4-Hydroxy-L-threonine. O-Phospho-4-hydroxy-L-threonine + H2O <=> 4-Hydroxy-L-threonine + Orthophosphate (R05086, EC 4.2.3.1). Catalysed by threonine synthase: SAS1269.
  Pyridoxal => Pyridoxal phosphate. ATP + Pyridoxal <=> ADP + Pyridoxal phosphate (R00174, EC 2.7.1.35). Catalysed by pyridoxine kinase: SAS0538.
  Pyridoxine => Pyridoxine phosphate. ATP + Pyridoxine <=> ADP + Pyridoxine phosphate (R01909, EC 2.7.1.35). Catalysed by pyridoxine kinase: SAS0538.
  Pyridoxamine => Pyridoxamine phosphate. ATP + Pyridoxamine <=> ADP + Pyridoxamine phosphate (R02493, EC 2.7.1.35). Catalysed by pyridoxine kinase: SAS0538.

Compounds on the reference map, across all species:
Pyridoxal phosphate; L-Glutamine; D-Ribose 5-phosphate; D-Glyceraldehyde 3-phosphate; Succinate semialdehyde; Pyridoxal; Glycolaldehyde; D-Erythrose 4-phosphate; Pyridoxine; Pyridoxamine; Pyridoxine phosphate; Pyridoxamine phosphate; 4-Pyridoxate; 4-Pyridoxolactone; 2-(Acetamidomethylene)succinate; 3-Hydroxy-2-methylpyridine-5-carboxylate; 4-Phospho-D-erythronate; 2-(Hydroxymethyl)-4-oxobutanoate; 3-Hydroxy-2-methylpyridine-4,5-dicarboxylate; 2-(Hydroxymethyl)-3-(acetamidomethylene)succinate; 3-Hydroxy-4-hydroxymethyl-2-methylpyridine-5-carboxylate; 2-Methyl-3-hydroxy-5-formylpyridine-4-carboxylate; Isopyridoxal; 5-Pyridoxolactone; 2-Oxo-3-hydroxy-4-phosphobutanoate; O-Phospho-4-hydroxy-L-threonine; 4-Hydroxy-L-threonine; 2-Amino-3-oxo-4-phosphonooxybutyrate; 3-Amino-2-oxopropyl phosphate

Modules complete in this genome:
  Pyridoxal phosphate biosynthesis, R5P + glyceraldehyde-3P + glutamine => pyridoxal-P (M00916)

Related pathways:
  Glycolysis / Gluconeogenesis; Pentose phosphate pathway; Glyoxylate and dicarboxylate metabolism; Butanoate metabolism; Thiamine metabolism
